One subsystem of 2014_05_30_model (marichards/methanococcus), a genome-scale metabolic model of an organism or community that the file does not name: 13 reactions and 15 genes.
The model file names no subsystems; reactions are grouped by the subsystem or pathway that their identifiers have in BiGG, VMH, KEGG or MetaCyc, so a group may be only a fragment of its pathway.

reaction | equation | compartment | EC | gene rule | PMID
2-Phospho-D-glycerate hydro-lyase | 2-Phospho-D-glycerate <=> H2O + Phosphoenolpyruvate | cytosol | 4.2.1.11 | mmp0396 | -
ATP:pyruvate O2-phosphotransferase | ATP + Pyruvate <=> ADP + Phosphoenolpyruvate | cytosol | 2.7.1.40 | mmp1605 | -
pyruvate:thiamin diphosphate acetaldehydetransferase | H + Pyruvate + TPP => CO2 + 2-Hydroxyethyl-ThPP | cytosol | 1.2.4.1, 2.2.1.6, 4.1.1.1 | mmp0651 and mmp0650 | -
Acetate:CoA ligase (AMP-forming) | H + CoA + Acetate + ATP => Acetyl-CoA + PPi + AMP | cytosol | 6.2.1.1 | mmp0148 or mmp1274 | -
Ethanol:NAD+ oxidoreductase | NAD + Ethanol <=> H + NADH + Acetaldehyde | cytosol | 1.1.1.1, 1.1.1.71 | mmp0802 | -
2-Phospho-D-glycerate 2,3-phosphomutase | 2-Phospho-D-glycerate <=> 3-Phosphoglycerate | cytosol | 5.4.2.1, 5.4.2.11, 5.4.2.12 | mmp0598 or mmp01439 or mmp0112 | -
D-glyceraldehyde-3-phosphate:ferredoxin oxidoreductase | H2O + Glyceraldehyde3-phosphate + Oxidizedferredoxin <=> 3 H + 3-Phosphoglycerate + Reducedferredoxin | cytosol | 1.2.7.5, 1.2.7.6 | mmp0945 | -
ATP:3-phospho-D-glycerate 1-phosphotransferase | H + ATP + 3-Phosphoglycerate <=> ADP + 1_3-Bisphospho-D-glycerate | cytosol | 2.7.2.3 | mmp1532 | -
D-Glyceraldehyde-3-phosphate:NADP+ oxidoreductase(phosphorylating) | NADPH + 1_3-Bisphospho-D-glycerate => NADP + Phosphate + Glyceraldehyde3-phosphate | cytosol | 1.2.1.13, 1.2.1.59 | mmp0325 | -
D-Glyceraldehyde-3-phosphate:NAD+ oxidoreductase(phosphorylating) | Phosphate + NAD + Glyceraldehyde3-phosphate <=> NADH + 1_3-Bisphospho-D-glycerate | cytosol | 1.2.1.12, 1.2.1.59 | mmp0325 | -
D-Glyceraldehyde-3-phosphate ketol-isomerase | Glyceraldehyde3-phosphate <=> Glycerone-phosphate | cytosol | 5.3.1.1 | mmp0687 | -
alpha-D-Glucose 6-phosphate ketol-isomerase | D-glucose-6-phosphate <=> beta-D-Glucose_6-phosphate | cytosol | 5.1.3.15, 5.3.1.9 | mmp1295 | -
beta-D-Glucose 6-phosphate ketol-isomerase | beta-D-Glucose_6-phosphate <=> D-fructose-6-phosphate | cytosol | 5.3.1.9 | mmp1295 | -

Genes: mmp0396, mmp0945, mmp1295, mmp0325, mmp0651, mmp0650, mmp0148, mmp1274, mmp0802, mmp0598, mmp01439, mmp0112, mmp1605, mmp1532, mmp0687

Subsystem: Glycolysis / Gluconeogenesis